One subsystem of MGYG000317366.gff (ParkinsonLab/ChickenGIT_modeling), a genome-scale metabolic model of an organism or community that the file does not name: 4 reactions and 2 genes.

1. ATP phosphohydrolase (protein-secreting), EC 7.6.2.2, 3.6.3.44
   H2O + ATP => Phosphate + H+ + ADP  (cytosol)
   Genes: MGYG000317366_11_18032_17319 or MGYG000317366_8_5441_3792

2. Teichoic acid (unsubstituted) export, EC 7.5.2.4, 3.6.3.40
   Prenol-45n teichoic acid + Peptidoglycan polymer (n-1 subunits) <=> H+ + Undecaprenylphosphate + glycerol teichoic acid (n=45), linked, unsubstituted  (cytosol)
   Genes: MGYG000317366_11_18032_17319

3. Teichoic acid (glucose substituted) export, EC 7.5.2.4, 3.6.3.40
   Peptidoglycan polymer (n-1 subunits) + Prenol-45n teichoic acid-glucose substituted <=> H+ + Undecaprenylphosphate + glycerol teichoic acid (n=45), linked, glucose substituted  (cytosol)
   Genes: MGYG000317366_11_18032_17319

4. Teichoic acid (D-alanine substituted) export, EC 7.5.2.4, 3.6.3.40
   Peptidoglycan polymer (n-1 subunits) + Prenol-45n teichoic acid-alanine substituted <=> H+ + Undecaprenylphosphate + glycerol teichoic acid (n=45), linked, D-ala substituted  (cytosol)
   Genes: MGYG000317366_11_18032_17319

Subsystem: poly(ribitol phosphate) wall teichoic acid biosynthesis I (B. subtilis)